Butanoate metabolism in an organism or community that the file does not name
Subsystem of 6D02 (sirno/niche_expansion_data), a genome-scale metabolic model of an organism or community that the file does not name. It holds 3 reactions and 3 genes.
The model file names no subsystems; reactions are grouped by the subsystem or pathway that their identifiers have in BiGG, VMH, KEGG or MetaCyc, so a group may be only a fragment of its pathway.

reaction | equation | compartment | EC | gene rule | PMID
ACTD: Acetoin dehydrogenase | NAD+ + R Acetoin → H+ + NADH + Diacetyl | cytosol | 1.1.1.303 | SEED_fig_226_8_peg_134 | -
ACTDa: Acetoin dehydrogenase | NADP+ + R Acetoin → H+ + NADPH + Diacetyl | cytosol | - | SEED_fig_226_8_peg_134 | -
HCO3E: HCO3 equilibration reaction | CO2 + H2O ⇌ H+ + Bicarbonate | cytosol | 4.2.1.1 | SEED_fig_226_8_peg_1832 or SEED_fig_226_8_peg_2005 (can also be spontaneous) | -

Genes: SEED_fig_226_8_peg_134, SEED_fig_226_8_peg_1832, SEED_fig_226_8_peg_2005